One subsystem of NT5009 (franciscozorrilla/melanie_screen_GEMs), a genome-scale metabolic model of an organism or community that the file does not name: 5 reactions and 5 genes.
The model file names no subsystems; reactions are grouped by the subsystem or pathway that their identifiers have in BiGG, VMH, KEGG or MetaCyc, so a group may be only a fragment of its pathway.

- L-Aspartate 4-semialdehyde + H+ + NADPH + Putrescine -> H2O + NADP+ + Carboxyspermidine in the cytosol. Carboxyspermidine dehydrogenase (EC 1.5.1.43), encoded by CP001107_1_2963.
- H+ + Carboxyspermidine -> CO2 + Spermidine in the cytosol. Carboxynorspermidine decarboxylase (EC 4.1.1.96), encoded by CP001107_1_2962.
- Glyceraldehyde 3-phosphate + L-Glutamine + Alpha-D-Ribose 5-phosphate -> L-Glutamate + H+ + 3 H2O + Phosphate + Pyridoxal 5'-phosphate in the cytosol. Pyridoxal-5-phosphate synthase, encoded by CP001107_1_2617 and CP001107_1_2618.
- N2-Acetyl-L-ornithine + L-Glutamate <-> N-Acetyl-L-glutamate + Ornithine in the cytosol. Ornithine transacetylase (EC 2.3.1.35), encoded by CP001107_1_1023.
- L-Homoserine + O-Phospho-L-serine -> O-Phospho-L-homoserine + L-Serine in the cytosol. Phosphoserine:homoserine phosphotransferase, no gene assigned.

Subsystem: Amino Acid Metabolism